siroheme biosynthesis in an organism or community that the file does not name
Subsystem of filtered-Reactions.tbl (DriesClose/Validation-PaRMMoSaHN), a genome-scale metabolic model of an organism or community that the file does not name. It holds 3 reactions and 1 gene.

reaction | equation | compartment | EC | gene rule | PMID
S-Adenosyl-L-methionine:uroporphyrin-III C-methyltransferase | 2 S-Adenosyl-L-methionine + UroporphyrinogenIII <-> H+ + 2 S-Adenosyl-homocysteine + Precorrin 2 | cytosol | 2.1.1.107 | HFBJIN_07185 | -
S-adenosyl-L-methionine:uroporphyrinogen-III C-methyltransferase | S-Adenosyl-L-methionine + UroporphyrinogenIII <-> H+ + S-Adenosyl-homocysteine + Precorrin 1 | cytosol | 2.1.1.107 | HFBJIN_07185 | -
S-adenosyl-L-methionine:precorrin-1 C-methyltransferase | S-Adenosyl-L-methionine + Precorrin 1 <-> S-Adenosyl-homocysteine + Precorrin 2 | cytosol | 2.1.1.107 | HFBJIN_07185 | -